EMBL GEMs Curtobacterium flaccumfaciens UCD AKU: Citric Acid Cycle
Organism: Curtobacterium flaccumfaciens UCD AKU
12 reactions and 13 genes.
The model file names no subsystems; reactions are grouped by the subsystem or pathway that their identifiers have in BiGG, VMH, KEGG or MetaCyc, so a group may be only a fragment of its pathway.

reaction | equation | compartment | EC | gene rule | PMID
Oxoglutarate dehydrogenase (dihydrolipoamide S-succinyltransferase) | Coenzyme A + S Succinyldihydrolipoamide => Succinyl-CoA + Dihydrolipoamide | cytosol | 2.3.1.61 | WP_017886085.1 | -
Succinyl-CoA synthetase (ADP-forming) | ATP + Coenzyme A + Succinate <=> ADP + Phosphate + Succinyl-CoA | cytosol | 6.2.1.5 | WP_017888153.1 and WP_031260265.1 | -
Fumarate reductase | 2-Demethylmenaquinol 8 + Fumarate => 2-Demethylmenaquinone 8 + Succinate | cytosol | 1.3.99.1 | WP_017888736.1 and WP_017888737.1 and WP_017888738.1 and sdhC [WP_017888739_1] | -
Fumarase | Fumarate + H2O <=> L-Malate | cytosol | 4.2.1.2 | WP_017886731.1 | -
Malate dehydrogenase (ubiquinone 8 as acceptor) | L-Malate + Ubiquinone-8 => Oxaloacetate + Ubiquinol-8 | cytosol | - | WP_017888683.1 | -
Citrate synthase | Acetyl-CoA + H2O + Oxaloacetate => Citrate + Coenzyme A + H+ | cytosol | 2.3.3.3 | WP_017887058.1 | -
Aconitase | Citrate <=> Isocitrate | cytosol | 4.2.1.3 | WP_017886103.1 | -
Isocitrate dehydrogenase (NADP) | Isocitrate + Nicotinamide adenine dinucleotide phosphate <=> 2-Oxoglutarate + CO2 + Nicotinamide adenine dinucleotide phosphate - reduced | cytosol | 1.1.1.42 | WP_017887888.1 | -
2 oxoglutarate decarboxylase | 2-Oxoglutarate + H+ => CO2 + Succinic semialdehyde | cytosol | 4.1.1.71 | WP_081612338.1 | -
Malate dehydrogenase (menaquinone 8 as acceptor) | L-Malate + Menaquinone 8 => Menaquinol 8 + Oxaloacetate | cytosol | - | WP_017888683.1 | -
Fumarate reductase | Fumarate + Menaquinol 8 => Menaquinone 8 + Succinate | cytosol | - | WP_017888736.1 and WP_017888737.1 and WP_017888738.1 and sdhC [WP_017888739_1] | -
Succinate dehydrogenase | Flavin adenine dinucleotide reduced + Fumarate => Flavin adenine dinucleotide oxidized + Succinate | cytosol | 1.3.5.1 | WP_017888736.1 and WP_017888737.1 and WP_017888738.1 and sdhC [WP_017888739_1] | -